One subsystem of Lactobacillus collinoides DSM 20515 = JCM 1123 (Tjmoutinho/Lactobacillus), a genome-scale metabolic model of Secundilactobacillus collinoides DSM 20515 = JCM 1123: 8 reactions and 9 genes.
The model file names no subsystems; reactions are grouped by the subsystem or pathway that their identifiers have in BiGG, VMH, KEGG or MetaCyc, so a group may be only a fragment of its pathway.

1. alpha,alpha-Trehalose:orthophosphate beta-D-glucosyltransferase, EC 2.4.1.64
   Phosphate + TRHL ⇌ D-Glucose + beta-D-Glucose 1-phosphate  (cytosol)
   Genes: (1423733_._4_._peg_._3060 or 1423733_._4_._peg_._323) and 1423733_._4_._peg_._323

2. Maltose:phosphate 1-beta-D-glucosyltransferase, EC 2.4.1.8
   Phosphate + Maltose ⇌ D-Glucose + beta-D-Glucose 1-phosphate  (cytosol)
   Genes: (1423733_._4_._peg_._3060 or 1423733_._4_._peg_._323) and 1423733_._4_._peg_._323

3. Maltodextrin glucosidase (maltotriose), EC 2.4.1.8, 3.2.1.20
   H2O + Amylotriose ⇌ D-Glucose + Maltose  (cytosol)
   Genes: 1423733_._4_._peg_._1555 or 1423733_._4_._peg_._1556

4. Dextrin 6-alpha-D-glucanohydrolase, EC 3.2.1.33
   H2O + Starch ⇌ D-Glucose + Amylose  (cytosol)
   Genes: 1423733_._4_._peg_._1826

5. maltose glucohydrolase, EC 3.2.1.20
   H2O + Maltose → 2 D-Glucose  (cytosol)
   Genes: (1423733_._4_._peg_._1555 or 1423733_._4_._peg_._1556) or 1423733_._4_._peg_._2488

6. beta-D-Glucose 1-phosphate 1,6-phosphomutase, EC 5.4.2.6
   beta-D-Glucose 1-phosphate ⇌ beta-D-Glucose 6-phosphate  (cytosol)
   Genes: 1423733_._4_._peg_._325 or 1423733_._4_._peg_._325

7. cellobiose glucohydrolase, EC 3.2.1.21
   H2O + CELB → 2 beta-D-Glucose  (cytosol)
   Genes: 1423733_._4_._peg_._1081 or 1423733_._4_._peg_._1210

8. cellobiose glucohydrolase, EC 3.2.1.21, 3.2.1.74
   H2O + CELB → 2 D-Glucose  (cytosol)
   Genes: 1423733_._4_._peg_._1081 or 1423733_._4_._peg_._1210

Genes: 1423733_._4_._peg_._1555, 1423733_._4_._peg_._1556, 1423733_._4_._peg_._2488, 1423733_._4_._peg_._3060, 1423733_._4_._peg_._323, 1423733_._4_._peg_._1081, 1423733_._4_._peg_._1210, 1423733_._4_._peg_._325, 1423733_._4_._peg_._1826

Subsystem: Starch and sucrose metabolism